Vibrio parahaemolyticus RIMD 2210633 SEED model (ModelSEED/ProjectNotebooks): dTDP-rhamnose synthesis
Organism: Vibrio parahaemolyticus RIMD 2210633
4 reactions and 4 genes.

reaction | equation | compartment | EC | gene rule | PMID
dTTP:alpha-D-glucose-1-phosphate thymidylyltransferase | Glucose-1-phosphate + TTP ⇌ PPi + dTDPglucose | cytosol | 2.7.7.24 | peg.223 | -
dTDPglucose 4,6-hydro-lyase | dTDPglucose → H2O + dTDP-4-oxo-6-deoxy-D-glucose | cytosol | 4.2.1.46 | peg.222 | -
dTDP-4-dehydro-6-deoxy-D-glucose 3,5-epimerase | dTDP-4-oxo-6-deoxy-D-glucose ⇌ dTDP-4-oxo-L-rhamnose | cytosol | 5.1.3.13 | peg.229 | -
dTDP-6-deoxy-L-mannose:NADP+ 4-oxidoreductase | NADP + dTDP-rhamnose ⇌ NADPH + H+ + dTDP-4-oxo-L-rhamnose | cytosol | 1.1.1.133 | peg.224 | -